One subsystem of Saccharomyces cerevisiae S288c (matthiaskoenig/cy3sbml), a genome-scale metabolic model of Saccharomyces cerevisiae S288C: 23 reactions and 23 genes.
The model file names no subsystems; reactions are grouped by the subsystem or pathway that their identifiers have in BiGG, VMH, KEGG or MetaCyc, so a group may be only a fragment of its pathway.

1. R adenosine transport in via proton - symport
   Adenosine [extracellular] + H+ [extracellular] => H+ [cytosol] + Adenosine [cytosol]

2. R L asparagine reversible transport via proton - symport
   H+ [extracellular] + L-Asparagine [extracellular] <=> L-Asparagine [cytosol] + H+ [cytosol]
   Genes: GNP1 or DIP5 or GAP1 or AGP1

3. R L aspartate reversible transport via proton - symport
   L-Aspartate [extracellular] + H+ [extracellular] <=> L-Aspartate [cytosol] + H+ [cytosol]
   Genes: DIP5 or AGP3 or GAP1

4. R cytosine transport in via proton - symport
   H+ [extracellular] + Cytosine [extracellular] => Cytosine [cytosol] + H+ [cytosol]
   Genes: FCY21 or TPN1 or FCY22 or FCY2

5. R cytidine transport in via proton - symport
   Cytidine [extracellular] + H+ [extracellular] => H+ [cytosol] + Cytidine [cytosol]

6. R fumarate reversible transport via - symport
   H+ [extracellular] + Fumarate [extracellular] <=> Fumarate [cytosol] + H+ [cytosol]

7. R D galactose transport in via proton - symport
   H+ [extracellular] + D-Galactose [extracellular] => D-Galactose [cytosol] + H+ [cytosol]
   Genes: HXT10 or GAL2 or STL1 or HXT14 or HXT11 or HXT9

8. R L glutamate transport via proton - symport-reversible
   H+ [extracellular] + L-Glutamate [extracellular] <=> L-Glutamate [cytosol] + H+ [cytosol]
   Genes: STL1 or AGP3 or AGP1 or GAP1 or DIP5

9. R L histidine reversible transport via proton - symport
   L-Histidine [extracellular] + H+ [extracellular] <=> L-Histidine [cytosol] + H+ [cytosol]
   Genes: HIP1 or AGP1 or GAP1 or TAT1

10. R L isoleucine reversible transport via proton - symport
   L-Isoleucine [extracellular] + H+ [extracellular] <=> L-Isoleucine [cytosol] + H+ [cytosol]
   Genes: BAP2 or GAP1 or AGP1 or TAT1 or BAP3

11. R inositol transport in via proton - symport
   myo-Inositol [extracellular] + H+ [extracellular] => myo-Inositol [cytosol] + H+ [cytosol]
   Genes: ITR1 or ITR2

12. R inosine transport in via proton - symport
   Inosine [extracellular] + H+ [extracellular] => H+ [cytosol] + Inosine [cytosol]

13. R L leucine reversible transport via proton - symport
   H+ [extracellular] + L-Leucine [extracellular] <=> L-Leucine [cytosol] + H+ [cytosol]
   Genes: AGP1 or TAT1 or BAP3 or GNP1 or BAP2 or GAP1

14. R L malate reversible transport via proton - symport
   H+ [extracellular] + L-Malate [extracellular] <=> L-Malate [cytosol] + H+ [cytosol]

15. R L phenylalanine reversible transport via proton - symport
   L-Phenylalanine [extracellular] + H+ [extracellular] <=> H+ [cytosol] + L-Phenylalanine [cytosol]
   Genes: TAT2 or GAP1 or AGP1 or BAP3 or BAP2

16. R riboflavin transport in via proton - symport
   Riboflavin [extracellular] + H+ [extracellular] => H+ [cytosol] + Riboflavin [cytosol]

17. R L serine reversible transport via proton - symport
   H+ [extracellular] + L-Serine [extracellular] <=> L-Serine [cytosol] + H+ [cytosol]
   Genes: GNP1 or AGP3 or AGP1 or DIP5 or GAP1

18. R thymidine transport in via proton - symport
   H+ [extracellular] + Thymidine [extracellular] => Thymidine [cytosol] + H+ [cytosol]

19. R L threonine reversible transport via proton - symport
   H+ [extracellular] + L-Threonine [extracellular] <=> L-Threonine [cytosol] + H+ [cytosol]
   Genes: GAP1 or AGP1 or TAT1 or GNP1

20. R L tryptophan reversible transport via proton - symport
   L-Tryptophan [extracellular] + H+ [extracellular] <=> H+ [cytosol] + L-Tryptophan [cytosol]
   Genes: BAP2 or GAP1 or TAT2 or TAT1 or BAP3

21. R L tyrosine reversible transport via proton - symport
   L-Tyrosine [extracellular] + H+ [extracellular] <=> H+ [cytosol] + L-Tyrosine [cytosol]
   Genes: AGP1 or TAT1 or BAP2 or BAP3 or TAT2 or GAP1

22. R uracil transport in via proton - symport
   H+ [extracellular] + Uracil [extracellular] => Uracil [cytosol] + H+ [cytosol]
   Genes: FUR4

23. R L valine reversible transport via proton - symport
   L-Valine [extracellular] + H+ [extracellular] <=> H+ [cytosol] + L-Valine [cytosol]
   Genes: TAT1 or AGP1 or BAP3 or GAP1 or BAP2

Subsystem: Transport